Benzoate degradation in Dielma fastidiosa
Subsystem of 1034346.9 (emmamglass/ProbioticsAndWomensHealth), a genome-scale metabolic model of Dielma fastidiosa. It holds 4 reactions and 13 genes.
The model file names no subsystems; reactions are grouped by the subsystem or pathway that their identifiers have in BiGG, VMH, KEGG or MetaCyc, so a group may be only a fragment of its pathway.
Identifiers like mnv:MNVI_45210 are KEGG genes, often of other species, which seem to stand in for this genome's matching genes.

- 2,3-Dihydroxybenzoate + H+ -> Catechol + CO2 in the cytosol. 2,3-Dihydroxybenzoate carboxy-lyase (EC 4.1.1.46), encoded by mnv:MNVI_45210.
- 4-Carboxymuconolactone + H+ -> 3-oxoadipate-enol-lactone + CO2 in the cytosol. 4-Carboxymuconolactone carboxy-lyase (EC 4.1.1.44), encoded by llj:LG36_0836 or str:Sterm_3222 or arf:AR1Y2_2158 or vbc:C5Q97_18630 or paen:P40081_18555 or sgg:SGGBAA2069_c08850 or bsr:I33_2675.
- 3-oxoadipate-enol-lactone + H2O <-> 3-Oxoadipate + H+ in the cytosol. 4-Carboxymethylbut-3-en-4-olide enol-lactonohydrolase (EC 3.1.1.24), encoded by ppv:NJ69_03150 or fsu:Fisuc_1824 or rci:RCIX982 or mip:AXH82_06675.
- 4-Carboxy-4-hydroxy-2-oxoadipate <-> 4-Oxalomesaconate + H2O in the cytosol. 2-Hydroxy-4-oxobutane-1,2,4-tricarboxylate 2,3-hydro-lyase (EC 4.2.1.83), encoded by coh:EAV92_08655.

Genes: mnv:MNVI_45210, llj:LG36_0836, str:Sterm_3222, arf:AR1Y2_2158, vbc:C5Q97_18630, paen:P40081_18555, sgg:SGGBAA2069_c08850, bsr:I33_2675, ppv:NJ69_03150, fsu:Fisuc_1824, rci:RCIX982, mip:AXH82_06675, coh:EAV92_08655